Folate biosynthesis in Leptospira borgpetersenii serovar Hardjo-bovis str. L550
Subsystem of KBase model GCF_000013945.1, a genome-scale metabolic model of Leptospira borgpetersenii serovar Hardjo-bovis str. L550. It holds 13 reactions and 8 genes.
The model file names no subsystems; reactions are grouped by the subsystem or pathway that their identifiers have in BiGG, VMH, KEGG or MetaCyc, so a group may be only a fragment of its pathway.

reaction | equation | compartment | EC | gene rule | PMID
rxn01257_c0: chorismate:L-glutamine aminotransferase | L-Glutamine + Chorismate ⇌ L-Glutamate + ADC | cytosol | 2.6.1.85 | LBL_RS01200 or LBL_RS01200 or LBL_RS00235 | -
rxn01603_c0: 7,8-dihydropteroate:L-glutamate ligase (ADP-forming) | ATP + L-Glutamate + Dihydropteroate → ADP + Phosphate + H+ + Dihydrofolate | cytosol | 6.3.2.12, 6.3.2.17 | LBL_RS04325 | -
rxn00689_c0: Tetrahydrofolate:L-glutamate gamma-ligase (ADP-forming) | ATP + L-Glutamate + Tetrahydrofolate → ADP + Phosphate + H+ + THF-L-glutamate | cytosol | 6.3.2.17 | LBL_RS04325 | -
rxn03841_c0: 4-amino-4-deoxychorismate pyruvate-lyase | ADC → Pyruvate + H+ + ABEE | cytosol | 4.1.3.38 | LBL_RS00235 | -
rxn02201_c0: 2-amino-4-hydroxy-6-hydroxymethyl-7,8-dihydropteridine-diphosphate:4-aminobenzoate 2-amino-4-hydroxydihydropteridine-6-methenyltransferase | ABEE + 2-Amino-4-hydroxy-6-hydroxymethyl-7-8-dihydropteridinediphosphate → PPi + H+ + Dihydropteroate | cytosol | 2.5.1.15 | LBL_RS16685 | -
rxn02200_c0: 2-amino-4-hydroxy-6-hydroxymethyl-7,8-dihydropteridine:4-aminobenzoate 2-amino-4-hydroxydihydropteridine-6-methenyltransferase | ABEE + 6-hydroxymethyl dihydropterin ⇌ H2O + Dihydropteroate | cytosol | 2.5.1.15 | LBL_RS16685 | -
rxn00302_c0: GTP 8,9-hydrolase | H2O + GTP → Formamidopyrimidine nucleoside triphosphate | cytosol | 3.5.4.16 | LBL_RS00700 | -
rxn03419_c0: formamidopyrimidine nucleoside triphosphate amidohydrolase | H2O + Formamidopyrimidine nucleoside triphosphate ⇌ Formate + H+ + 2,5-Diaminopyrimidine nucleoside triphosphate | cytosol | 3.5.4.16 | LBL_RS00700 | -
rxn03421_c0: 2,5-Diaminopyrimidine nucleoside triphosphate mutase | 2,5-Diaminopyrimidine nucleoside triphosphate ⇌ 2,5-Diamino-6-(5'-triphosphoryl-3',4'-trihydroxy-2'-oxopentyl)- amino-4-oxopyrimidine | cytosol | 3.5.4.16 | LBL_RS00700 | -
rxn03174_c0: 2-Amino-4-hydroxy-6-(erythro-1,2,3-trihydroxypropyl) dihydropteridine triphosphate hydrolase | 2,5-Diamino-6-(5'-triphosphoryl-3',4'-trihydroxy-2'-oxopentyl)- amino-4-oxopyrimidine → H2O + 7,8-Dihydroneopterin 3'-triphosphate | cytosol | 3.5.4.16 | LBL_RS00700 | -
rxn03167_c0: 2-Amino-4-hydroxy-6-(erythro-1,2,3-trihydroxypropyl) dihydropteridine triphosphate phosphohydrolase (alkaline optimum) | 3 H2O + 7,8-Dihydroneopterin 3'-triphosphate → 3 Phosphate + 3 H+ + Dihydroneopterin | cytosol | 3.1.3.1 | LBL_RS00805 and LBL_RS03730 | -
rxn02504_c0: 2-amino-4-hydroxy-6-(D-erythro-1,2,3-trihydroxypropyl)-7,8-dihydropteridine glycolaldehyde-lyase | Dihydroneopterin → Glycolaldehyde + 6-hydroxymethyl dihydropterin | cytosol | 4.1.2.25 | - | -
rxn02503_c0: ATP:2-amino-4-hydroxy-6-hydroxymethyl-7,8-dihydropteridine 6'-pyrophosphotransferase | ATP + 6-hydroxymethyl dihydropterin ⇌ AMP + H+ + 2-Amino-4-hydroxy-6-hydroxymethyl-7-8-dihydropteridinediphosphate | cytosol | 2.7.6.3 | LBL_RS15195 | -